One subsystem of model_modified (SysBioChalmers/EnzymeConstrained_humanModels), a genome-scale metabolic model of Homo sapiens: 108 reactions and 8 genes.

1. HMR_0161, EC 2.3.1.7
   CoA + O-butanoylcarnitine <=> butyryl-CoA + L-carnitine  (mitochondria)
   Genes: CRAT or CPT2
   Evidence: PMID 12133002, 4475632, 5810070

2. HMR_0160
   L-carnitine [cytosol] + O-butanoylcarnitine [mitochondria] <=> L-carnitine [mitochondria] + O-butanoylcarnitine [cytosol]
   Genes: SLC25A20
   Evidence: PMID 14598172, 18406340, 6361812, 8132483, 1735445, 1988962, 2351134, 2355017, 7892212

3. HMR_0162
   L-carnitine [mitochondria] + L-octanoylcarnitine [cytosol] <=> L-carnitine [cytosol] + L-octanoylcarnitine [mitochondria]
   Genes: SLC25A20
   Evidence: PMID 14598172, 18406340, 6361812, 8132483, 1735445, 1988962, 2351134, 2355017, 7892212

4. HMR_2596
   L-carnitine [cytosol] + O-propanoylcarnitine [mitochondria] <=> L-carnitine [mitochondria] + O-propanoylcarnitine [cytosol]
   Genes: SLC25A20 or SLC25A29
   Evidence: PMID 14598172, 18406340, 6361812, 8132483, 1735445, 1988962, 2351134, 2355017, 7892212

5. HMR_0163, EC 2.3.1.137
   CoA + L-octanoylcarnitine <=> L-carnitine + octanoyl-CoA  (mitochondria)
   Genes: CROT
   Evidence: PMID 1735445, 1988962, 2355017, 6361812, 7892212

6. HMR_2593, EC 2.3.1.7
   CoA + O-acetylcarnitine <=> acetyl-CoA + L-carnitine  (mitochondria)
   Genes: CRAT or CPT2
   Evidence: PMID 14598172, 2351134, 6361812, 8132483

7. HMR_2598, EC 2.3.1.7
   CoA + O-propanoylcarnitine <=> L-carnitine + propanoyl-CoA  (mitochondria)
   Genes: CRAT or CPT2
   Evidence: PMID 12133002, 4475632, 5810070

8. HMR_2601, EC 2.3.1.7
   CoA + malonyl-carnitin <=> L-carnitine + malonyl-CoA  (mitochondria)
   Genes: CRAT or CPT2
   Evidence: PMID 1735445, 1988962, 2355017, 6361812, 7892212

9. HMR 2603
   dodecanoylcarnitine [mitochondria] + L-carnitine [cytosol] <=> dodecanoylcarnitine [cytosol] + L-carnitine [mitochondria]
   Genes: SLC22A9 or SLC22A1 or SLC25A20 or SLC25A29 or SLC22A4

10. Carnitine O-Acetyltransferase, EC 2.3.1.7
   CoA + dodecanoylcarnitine <=> lauroyl-CoA + L-carnitine  (mitochondria)
   Genes: CRAT or CPT2

11. HMR_2606
   L-carnitine [cytosol] + tridecanoylcarnitine [mitochondria] <=> L-carnitine [mitochondria] + tridecanoylcarnitine [cytosol]
   Genes: SLC22A9 or SLC22A1 or SLC25A20 or SLC25A29 or SLC22A4

12. HMR_2607, EC 2.3.1.7
   CoA + tridecanoylcarnitine <=> L-carnitine + tridecanoyl-CoA  (mitochondria)
   Genes: CRAT or CPT2

13. HMR 2609
   L-carnitine [cytosol] + tetradecanoylcarnitine [mitochondria] <=> L-carnitine [mitochondria] + tetradecanoylcarnitine [cytosol]
   Genes: SLC22A9 or SLC22A1 or SLC25A20 or SLC25A29 or SLC22A4

14. Carnitine O-Acetyltransferase, EC 2.3.1.7
   CoA + tetradecanoylcarnitine <=> L-carnitine + myristoyl-CoA  (mitochondria)
   Genes: CRAT or CPT2

15. HMR_2612
   L-carnitine [cytosol] + tetradecenoylcarnitine(5) [mitochondria] <=> L-carnitine [mitochondria] + tetradecenoylcarnitine(5) [cytosol]
   Genes: SLC22A9 or SLC22A1 or SLC25A20 or SLC25A29 or SLC22A4

16. Carnitine O-Acetyltransferase, EC 2.3.1.7
   (9E)-tetradecenoyl-CoA + L-carnitine <=> CoA + tetradecenoylcarnitine(5)  (mitochondria)
   Genes: CRAT or CPT2

17. HMR_2616
   L-carnitine [cytosol] + tetradecenoylcarnitine(7) [mitochondria] <=> L-carnitine [mitochondria] + tetradecenoylcarnitine(7) [cytosol]
   Genes: SLC22A9 or SLC22A1 or SLC25A20 or SLC25A29 or SLC22A4

18. HMR_2618, EC 2.3.1.7
   (7Z)-tetradecenoyl-CoA + L-carnitine <=> CoA + tetradecenoylcarnitine(7)  (mitochondria)
   Genes: CRAT or CPT2

19. HMR 2621
   L-carnitine [cytosol] + tetradecenoylcarnitine(9) [mitochondria] <=> L-carnitine [mitochondria] + tetradecenoylcarnitine(9) [cytosol]
   Genes: SLC22A9 or SLC22A1 or SLC25A20 or SLC25A29 or SLC22A4

20. Carnitine O-Acetyltransferase, EC 2.3.1.7
   5-tetradecenoyl-CoA + L-carnitine <=> CoA + tetradecenoylcarnitine(9)  (mitochondria)
   Genes: CRAT or CPT2

21. HMR 2624
   L-carnitine [cytosol] + pentadecanoylcarnitine [mitochondria] <=> L-carnitine [mitochondria] + pentadecanoylcarnitine [cytosol]
   Genes: SLC22A9 or SLC22A1 or SLC25A20 or SLC25A29 or SLC22A4

22. HMR_2625, EC 2.3.1.7
   CoA + pentadecanoylcarnitine <=> L-carnitine + pentadecanoyl-CoA  (mitochondria)
   Genes: CRAT or CPT2

23. HMR_2629
   L-carnitine [cytosol] + L-palmitoylcarnitine [mitochondria] <=> L-carnitine [mitochondria] + L-palmitoylcarnitine [cytosol]
   Genes: SLC22A9 or SLC22A1 or SLC25A20 or SLC25A29 or SLC22A4
   Evidence: PMID 14598172, 18406340, 6361812, 8132483, 1735445, 1988962, 2351134, 2355017, 7892212, 9399886

24. HMR_2630, EC 2.3.1.7
   CoA + L-palmitoylcarnitine <=> L-carnitine + palmitoyl-CoA  (mitochondria)
   Genes: CRAT or CPT2
   Evidence: PMID 1735445, 1988962, 2355017, 6361812, 7892212, 7711730

25. HMR 2634
   hexadecenoylcarnitine(9) [mitochondria] + L-carnitine [cytosol] <=> hexadecenoylcarnitine(9) [cytosol] + L-carnitine [mitochondria]
   Genes: SLC22A9 or SLC22A1 or SLC25A20 or SLC25A29 or SLC22A4

26. Carnitine O-Acetyltransferase, EC 2.3.1.7
   7-hexadecenoyl-CoA + L-carnitine <=> CoA + hexadecenoylcarnitine(9)  (mitochondria)
   Genes: CRAT or CPT2

27. HMR_2638
   L-carnitine [cytosol] + palmitoleoyl-carnitine [mitochondria] <=> L-carnitine [mitochondria] + palmitoleoyl-carnitine [cytosol]
   Genes: SLC22A9 or SLC22A1 or SLC25A20 or SLC25A29 or SLC22A4
   Evidence: PMID 14598172, 18406340, 6361812, 8132483, 1735445, 1988962, 2351134, 2355017, 7892212

28. HMR_2640, EC 2.3.1.7
   CoA + palmitoleoyl-carnitine <=> L-carnitine + palmitoleoyl-CoA  (mitochondria)
   Genes: CRAT or CPT2
   Evidence: PMID 1735445, 1988962, 2355017, 6361812, 7892212

29. HMR 2644
   heptadecanoylcarnitine [mitochondria] + L-carnitine [cytosol] <=> heptadecanoylcarnitine [cytosol] + L-carnitine [mitochondria]
   Genes: SLC22A9 or SLC22A1 or SLC25A20 or SLC25A29 or SLC22A4

30. HMR_2646, EC 2.3.1.7
   CoA + heptadecanoylcarnitine <=> heptadecanoyl-CoA + L-carnitine  (mitochondria)
   Genes: CRAT or CPT2

31. HMR 2649
   heptadecenoylcarnitine(7) [mitochondria] + L-carnitine [cytosol] <=> heptadecenoylcarnitine(7) [cytosol] + L-carnitine [mitochondria]
   Genes: SLC22A9 or SLC22A1 or SLC25A20 or SLC25A29 or SLC22A4

32. Carnitine O-Acetyltransferase, EC 2.3.1.7
   (10Z)-heptadecenoyl-CoA + L-carnitine <=> CoA + heptadecenoylcarnitine(7)  (mitochondria)
   Genes: CRAT or CPT2

33. HMR 2652
   heptadecenoylcarnitine(8) [mitochondria] + L-carnitine [cytosol] <=> heptadecenoylcarnitine(8) [cytosol] + L-carnitine [mitochondria]
   Genes: SLC22A9 or SLC22A1 or SLC25A20 or SLC25A29 or SLC22A4

34. Carnitine O-Acetyltransferase, EC 2.3.1.7
   9-heptadecenoyl-CoA + L-carnitine <=> CoA + heptadecenoylcarnitine(8)  (mitochondria)
   Genes: CRAT or CPT2

35. HMR_2655
   L-carnitine [cytosol] + stearoylcarnitine [mitochondria] <=> L-carnitine [mitochondria] + stearoylcarnitine [cytosol]
   Genes: SLC22A9 or SLC22A1 or SLC25A20 or SLC25A29 or SLC22A4

36. HMR_2656, EC 2.3.1.7
   CoA + stearoylcarnitine <=> L-carnitine + stearoyl-CoA  (mitochondria)
   Genes: CRAT or CPT2

37. HMR_2658
   L-carnitine [cytosol] + octadecenoylcarnitine(5) [mitochondria] <=> L-carnitine [mitochondria] + octadecenoylcarnitine(5) [cytosol]
   Genes: SLC22A9 or SLC22A1 or SLC25A20 or SLC25A29 or SLC22A4

38. Carnitine O-Acetyltransferase, EC 2.3.1.7
   (13Z)-octadecenoyl-CoA + L-carnitine <=> CoA + octadecenoylcarnitine(5)  (mitochondria)
   Genes: CRAT or CPT2

39. HMR 2661
   L-carnitine [cytosol] + octadecenoylcarnitine(7) [mitochondria] <=> L-carnitine [mitochondria] + octadecenoylcarnitine(7) [cytosol]
   Genes: SLC22A9 or SLC22A1 or SLC25A20 or SLC25A29 or SLC22A4

40. HMR_2662, EC 2.3.1.7
   CoA + octadecenoylcarnitine(7) <=> cis-vaccenoyl-CoA + L-carnitine  (mitochondria)
   Genes: CRAT or CPT2

41. HMR_2664
   L-carnitine [cytosol] + L-oleoylcarnitine [mitochondria] <=> L-carnitine [mitochondria] + L-oleoylcarnitine [cytosol]
   Genes: SLC22A9 or SLC22A1 or SLC25A20 or SLC25A29 or SLC22A4
   Evidence: PMID 14598172, 18406340, 6361812, 8132483, 1735445, 1988962, 2351134, 2355017, 7892212

42. HMR_2665, EC 2.3.1.7
   CoA + L-oleoylcarnitine <=> L-carnitine + oleoyl-CoA  (mitochondria)
   Genes: CRAT or CPT2
   Evidence: PMID 1735445, 1988962, 2355017, 6361812, 7892212

43. HMR 2667
   (9E)-octadecenoylcarnitine [cytosol] + L-carnitine [mitochondria] <=> (9E)-octadecenoylcarnitine [mitochondria] + L-carnitine [cytosol]
   Genes: SLC22A9 or SLC22A1 or SLC25A20 or SLC25A29 or SLC22A4

44. Carnitine O-Acetyltransferase, EC 2.3.1.7
   (9E)-octadecenoyl-CoA + L-carnitine <=> (9E)-octadecenoylcarnitine + CoA  (mitochondria)
   Genes: CRAT or CPT2

45. HMR 2670
   L-carnitine [cytosol] + octadecenoylcarnitine(11) [mitochondria] <=> L-carnitine [mitochondria] + octadecenoylcarnitine(11) [cytosol]
   Genes: SLC22A9 or SLC22A1 or SLC25A20 or SLC25A29 or SLC22A4

46. Carnitine O-Acetyltransferase, EC 2.3.1.7
   (7Z)-octadecenoyl-CoA + L-carnitine <=> CoA + octadecenoylcarnitine(11)  (mitochondria)
   Genes: CRAT or CPT2

47. HMR 2673
   (6Z,9Z)-octadecadienoylcarnitine [cytosol] + L-carnitine [mitochondria] <=> (6Z,9Z)-octadecadienoylcarnitine [mitochondria] + L-carnitine [cytosol]
   Genes: SLC22A9 or SLC22A1 or SLC25A20 or SLC25A29 or SLC22A4

48. HMR_2674, EC 2.3.1.7
   (6Z,9Z)-octadecadienoyl-CoA + L-carnitine <=> (6Z,9Z)-octadecadienoylcarnitine + CoA  (mitochondria)
   Genes: CRAT or CPT2

49. HMR 2676
   L-carnitine [cytosol] + nonadecanoylcarnitine [mitochondria] <=> L-carnitine [mitochondria] + nonadecanoylcarnitine [cytosol]
   Genes: SLC22A9 or SLC22A1 or SLC25A20 or SLC25A29 or SLC22A4

50. Carnitine O-Acetyltransferase, EC 2.3.1.7
   CoA + nonadecanoylcarnitine <=> L-carnitine + nonadecanoyl-CoA  (mitochondria)
   Genes: CRAT or CPT2

51. HMR 2679
   eicosanoylcarnitine [mitochondria] + L-carnitine [cytosol] <=> eicosanoylcarnitine [cytosol] + L-carnitine [mitochondria]
   Genes: SLC22A9 or SLC22A1 or SLC25A20 or SLC25A29 or SLC22A4

52. HMR_2680, EC 2.3.1.7
   CoA + eicosanoylcarnitine <=> eicosanoyl-CoA + L-carnitine  (mitochondria)
   Genes: CRAT or CPT2

53. HMR 2682
   eicosenoylcarnitine(7) [mitochondria] + L-carnitine [cytosol] <=> eicosenoylcarnitine(7) [cytosol] + L-carnitine [mitochondria]
   Genes: SLC22A9 or SLC22A1 or SLC25A20 or SLC25A29 or SLC22A4

54. Carnitine O-Acetyltransferase, EC 2.3.1.7
   (13Z)-eicosenoyl-CoA + L-carnitine <=> CoA + eicosenoylcarnitine(7)  (mitochondria)
   Genes: CRAT or CPT2

55. HMR 2685
   eicosenoylcarnitine(9) [mitochondria] + L-carnitine [cytosol] <=> eicosenoylcarnitine(9) [cytosol] + L-carnitine [mitochondria]
   Genes: SLC22A9 or SLC22A1 or SLC25A20 or SLC25A29 or SLC22A4

56. Carnitine O-Acetyltransferase, EC 2.3.1.7
   (11Z)-eicosenoyl-CoA + L-carnitine <=> CoA + eicosenoylcarnitine(9)  (mitochondria)
   Genes: CRAT or CPT2

57. HMR 2688
   eicosenoylcarnitine(11) [mitochondria] + L-carnitine [cytosol] <=> eicosenoylcarnitine(11) [cytosol] + L-carnitine [mitochondria]
   Genes: SLC22A9 or SLC22A1 or SLC25A20 or SLC25A29 or SLC22A4

58. Carnitine O-Acetyltransferase, EC 2.3.1.7
   9-eicosenoyl-CoA + L-carnitine <=> CoA + eicosenoylcarnitine(11)  (mitochondria)
   Genes: CRAT or CPT2

59. HMR 2691
   (8Z,11Z)-eicosadienoylcarnitine [cytosol] + L-carnitine [mitochondria] <=> (8Z,11Z)-eicosadienoylcarnitine [mitochondria] + L-carnitine [cytosol]
   Genes: SLC22A9 or SLC22A1 or SLC25A20 or SLC25A29 or SLC22A4

60. Carnitine O-Acetyltransferase, EC 2.3.1.7
   (8Z,11Z)-eicosadienoyl-CoA + L-carnitine <=> (8Z,11Z)-eicosadienoylcarnitine + CoA  (mitochondria)
   Genes: CRAT or CPT2

61. HMR 2695
   (5Z,8Z,11Z)-eicosatrienoylcarnitine [cytosol] + L-carnitine [mitochondria] <=> (5Z,8Z,11Z)-eicosatrienoylcarnitine [mitochondria] + L-carnitine [cytosol]
   Genes: SLC22A9 or SLC22A1 or SLC25A20 or SLC25A29 or SLC22A4

62. Carnitine O-Acetyltransferase, EC 2.3.1.7
   (5Z,8Z,11Z)-eicosatrienoyl-CoA + L-carnitine <=> (5Z,8Z,11Z)-eicosatrienoylcarnitine + CoA  (mitochondria)
   Genes: CRAT or CPT2

63. HMR 2700
   heneicosanoylcarnitine [mitochondria] + L-carnitine [cytosol] <=> heneicosanoylcarnitine [cytosol] + L-carnitine [mitochondria]
   Genes: SLC22A9 or SLC22A1 or SLC25A20 or SLC25A29 or SLC22A4

64. Carnitine O-Acetyltransferase, EC 2.3.1.7
   CoA + heneicosanoylcarnitine <=> heneicosanoyl-CoA + L-carnitine  (mitochondria)
   Genes: CRAT or CPT2

65. HMR 2703
   docosanoylcarnitine [mitochondria] + L-carnitine [cytosol] <=> docosanoylcarnitine [cytosol] + L-carnitine [mitochondria]
   Genes: SLC22A9 or SLC22A1 or SLC25A20 or SLC25A29 or SLC22A4

66. Carnitine O-Acetyltransferase, EC 2.3.1.7
   CoA + docosanoylcarnitine <=> docosanoyl-CoA + L-carnitine  (mitochondria)
   Genes: CRAT or CPT2

67. HMR 2706
   docosenoylcarnitine [mitochondria] + L-carnitine [cytosol] <=> docosenoylcarnitine [cytosol] + L-carnitine [mitochondria]
   Genes: SLC22A9 or SLC22A1 or SLC25A20 or SLC25A29 or SLC22A4

68. Carnitine O-Acetyltransferase, EC 2.3.1.7
   (13Z)-docosenoyl-CoA + L-carnitine <=> CoA + docosenoylcarnitine  (mitochondria)
   Genes: CRAT or CPT2

69. HMR 2709
   docosenoylcarnitine(11) [mitochondria] + L-carnitine [cytosol] <=> docosenoylcarnitine(11) [cytosol] + L-carnitine [mitochondria]
   Genes: SLC22A9 or SLC22A1 or SLC25A20 or SLC25A29 or SLC22A4

70. Carnitine O-Acetyltransferase, EC 2.3.1.7
   (11Z)-docosenoyl-CoA + L-carnitine <=> CoA + docosenoylcarnitine(11)  (mitochondria)
   Genes: CRAT or CPT2

71. HMR 2712
   L-carnitine [cytosol] + octadecatrienoylcarnitine [mitochondria] <=> L-carnitine [mitochondria] + octadecatrienoylcarnitine [cytosol]
   Genes: SLC22A9 or SLC22A1 or SLC25A20 or SLC25A29 or SLC22A4

72. Carnitine O-Acetyltransferase, EC 2.3.1.7
   CoA + octadecatrienoylcarnitine <=> L-carnitine + linolenoyl-CoA  (mitochondria)
   Genes: CRAT or CPT2

73. HMR 2715
   (6Z,9Z,12Z,15Z)-octadecatetraenoylcarnitine [cytosol] + L-carnitine [mitochondria] <=> (6Z,9Z,12Z,15Z)-octadecatetraenoylcarnitine [mitochondria] + L-carnitine [cytosol]
   Genes: SLC22A9 or SLC22A1 or SLC25A20 or SLC25A29 or SLC22A4

74. HMR_2716, EC 2.3.1.7
   (6Z,9Z,12Z,15Z)-octadecatetraenoyl-CoA + L-carnitine <=> (6Z,9Z,12Z,15Z)-octadecatetraenoylcarnitine + CoA  (mitochondria)
   Genes: CRAT or CPT2

75. HMR 2718
   (8Z,11Z,14Z,17Z)-eicosatetraenoylcarnitine [cytosol] + L-carnitine [mitochondria] <=> (8Z,11Z,14Z,17Z)-eicosatetraenoylcarnitine [mitochondria] + L-carnitine [cytosol]
   Genes: SLC22A9 or SLC22A1 or SLC25A20 or SLC25A29 or SLC22A4

76. HMR_2719, EC 2.3.1.7
   (8Z,11Z,14Z,17Z)-eicosatetraenoyl-CoA + L-carnitine <=> (8Z,11Z,14Z,17Z)-eicosatetraenoylcarnitine + CoA  (mitochondria)
   Genes: CRAT or CPT2

77. HMR 2722
   (5Z,8Z,11Z,14Z,17Z)-eicosapentaenoylcarnitine [cytosol] + L-carnitine [mitochondria] <=> (5Z,8Z,11Z,14Z,17Z)-eicosapentaenoylcarnitine [mitochondria] + L-carnitine [cytosol]
   Genes: SLC22A9 or SLC22A1 or SLC25A20 or SLC25A29 or SLC22A4

78. HMR_2724, EC 2.3.1.7
   (5Z,8Z,11Z,14Z,17Z)-eicosapentaenoyl-CoA + L-carnitine <=> (5Z,8Z,11Z,14Z,17Z)-eicosapentaenoylcarnitine + CoA  (mitochondria)
   Genes: CRAT or CPT2

79. HMR 2727
   (7Z,10Z,13Z,16Z,19Z)-docosapentaenoylcarnitine [cytosol] + L-carnitine [mitochondria] <=> (7Z,10Z,13Z,16Z,19Z)-docosapentaenoylcarnitine [mitochondria] + L-carnitine [cytosol]
   Genes: SLC22A9 or SLC22A1 or SLC25A20 or SLC25A29 or SLC22A4

80. HMR_2729, EC 2.3.1.7
   (7Z,10Z,13Z,16Z,19Z)-docosapentaenoyl-CoA + L-carnitine <=> (7Z,10Z,13Z,16Z,19Z)-docosapentaenoylcarnitine + CoA  (mitochondria)
   Genes: CRAT or CPT2

81. HMR 2731
   docosahexaenoylcarnitine [mitochondria] + L-carnitine [cytosol] <=> docosahexaenoylcarnitine [cytosol] + L-carnitine [mitochondria]
   Genes: SLC22A9 or SLC22A1 or SLC25A20 or SLC25A29 or SLC22A4

82. HMR_2732, EC 2.3.1.7
   (4Z,7Z,10Z,13Z,16Z,19Z)-docosahexaenoyl-CoA + L-carnitine <=> CoA + docosahexaenoylcarnitine  (mitochondria)
   Genes: CRAT or CPT2

83. HMR 2734
   (11Z,14Z,17Z)-eicosatrienoylcarnitine [cytosol] + L-carnitine [mitochondria] <=> (11Z,14Z,17Z)-eicosatrienoylcarnitine [mitochondria] + L-carnitine [cytosol]
   Genes: SLC22A9 or SLC22A1 or SLC25A20 or SLC25A29 or SLC22A4

84. Carnitine O-Acetyltransferase, EC 2.3.1.7
   (11Z,14Z,17Z)-eicosatrienoyl-CoA + L-carnitine <=> (11Z,14Z,17Z)-eicosatrienoylcarnitine + CoA  (mitochondria)
   Genes: CRAT or CPT2

85. HMR 2737
   13,16,19-docosatrienoylcarnitine [cytosol] + L-carnitine [mitochondria] <=> 13,16,19-docosatrienoylcarnitine [mitochondria] + L-carnitine [cytosol]
   Genes: SLC22A9 or SLC22A1 or SLC25A20 or SLC25A29 or SLC22A4

86. Carnitine O-Acetyltransferase, EC 2.3.1.7
   13,16,19-docosatrienoyl-CoA + L-carnitine <=> 13,16,19-docosatrienoylcarnitine + CoA  (mitochondria)
   Genes: CRAT or CPT2

87. HMR 2740
   10,13,16,19-docosatetraenoylcarnitine [cytosol] + L-carnitine [mitochondria] <=> 10,13,16,19-docosatetraenoylcarnitine [mitochondria] + L-carnitine [cytosol]
   Genes: SLC22A9 or SLC22A1 or SLC25A20 or SLC25A29 or SLC22A4

88. Carnitine O-Acetyltransferase, EC 2.3.1.7
   10,13,16,19-docosatetraenoyl-CoA + L-carnitine <=> 10,13,16,19-docosatetraenoylcarnitine + CoA  (mitochondria)
   Genes: CRAT or CPT2

89. HMR_2744
   L-carnitine [cytosol] + linoleic-carnitine [mitochondria] <=> L-carnitine [mitochondria] + linoleic-carnitine [cytosol]
   Genes: SLC22A9 or SLC22A1 or SLC25A20 or SLC25A29 or SLC22A4

90. HMR_2748
   gamma-linolenoylcarnitine [mitochondria] + L-carnitine [cytosol] <=> gamma-linolenoylcarnitine [cytosol] + L-carnitine [mitochondria]
   Genes: SLC22A9 or SLC22A1 or SLC25A20 or SLC25A29 or SLC22A4

91. HMR_2750, EC 2.3.1.7
   CoA + gamma-linolenoylcarnitine <=> gamma-linolenoyl-CoA + L-carnitine  (mitochondria)
   Genes: CRAT or CPT2

92. HMR 2753
   eicosatrienoylcarnitine [mitochondria] + L-carnitine [cytosol] <=> eicosatrienoylcarnitine [cytosol] + L-carnitine [mitochondria]
   Genes: SLC22A9 or SLC22A1 or SLC25A20 or SLC25A29 or SLC22A4

93. HMR_2754, EC 2.3.1.7
   CoA + eicosatrienoylcarnitine <=> dihomo-gamma-linolenoyl-CoA + L-carnitine  (mitochondria)
   Genes: CRAT or CPT2

94. HMR 2757
   arachidonyl-carnitine [mitochondria] + L-carnitine [cytosol] <=> arachidonyl-carnitine [cytosol] + L-carnitine [mitochondria]
   Genes: SLC22A9 or SLC22A1 or SLC25A20 or SLC25A29 or SLC22A4

95. HMR_2758, EC 2.3.1.7
   arachidonyl-carnitine + CoA <=> arachidonyl-CoA + L-carnitine  (mitochondria)
   Genes: CRAT or CPT2

96. HMR 2760
   L-carnitine [cytosol] + ocosatetraenoylcarnitine [mitochondria] <=> L-carnitine [mitochondria] + ocosatetraenoylcarnitine [cytosol]
   Genes: SLC22A9 or SLC22A1 or SLC25A20 or SLC25A29 or SLC22A4

97. HMR_2761, EC 2.3.1.7
   (7Z,10Z,13Z,16Z)-docosatetraenoyl-CoA + L-carnitine <=> CoA + ocosatetraenoylcarnitine  (mitochondria)
   Genes: CRAT or CPT2

98. HMR 2764
   (4Z,7Z,10Z,13Z,16Z)-docosapentaenoylcarnitine [cytosol] + L-carnitine [mitochondria] <=> (4Z,7Z,10Z,13Z,16Z)-docosapentaenoylcarnitine [mitochondria] + L-carnitine [cytosol]
   Genes: SLC22A9 or SLC22A1 or SLC25A20 or SLC25A29 or SLC22A4

99. HMR_2766, EC 2.3.1.7
   (4Z,7Z,10Z,13Z,16Z)-docosapentaenoyl-CoA + L-carnitine <=> (4Z,7Z,10Z,13Z,16Z)-docosapentaenoylcarnitine + CoA  (mitochondria)
   Genes: CRAT or CPT2

100. HMR 2769
   eicosadienoylcarnitine [mitochondria] + L-carnitine [cytosol] <=> eicosadienoylcarnitine [cytosol] + L-carnitine [mitochondria]
   Genes: SLC22A9 or SLC22A1 or SLC25A20 or SLC25A29 or SLC22A4

101. Carnitine O-Acetyltransferase, EC 2.3.1.7
   (11Z,14Z)-eicosadienoyl-CoA + L-carnitine <=> CoA + eicosadienoylcarnitine  (mitochondria)
   Genes: CRAT or CPT2

102. HMR 2772
   (13Z,16Z)-docosadienoylcarnitine [cytosol] + L-carnitine [mitochondria] <=> (13Z,16Z)-docosadienoylcarnitine [mitochondria] + L-carnitine [cytosol]
   Genes: SLC22A9 or SLC22A1 or SLC25A20 or SLC25A29 or SLC22A4

103. Carnitine O-Acetyltransferase, EC 2.3.1.7
   (13Z,16Z)-docosadienoyl-CoA + L-carnitine <=> (13Z,16Z)-docosadienoylcarnitine + CoA + H+  (mitochondria)
   Genes: CRAT or CPT2

104. HMR 2775
   10,13,16-docosatrienoylcarnitine [cytosol] + L-carnitine [mitochondria] <=> 10,13,16-docosatrienoylcarnitine [mitochondria] + L-carnitine [cytosol]
   Genes: SLC22A9 or SLC22A1 or SLC25A20 or SLC25A29 or SLC22A4

105. Carnitine O-Acetyltransferase, EC 2.3.1.7
   10,13,16-docosatrienoyl-CoA + L-carnitine <=> 10,13,16-docosatrienoylcarnitine + CoA  (mitochondria)
   Genes: CRAT or CPT2

106. HMR 3520
   4,8-dimethylnonanoylcarnitine [cytosol] + L-carnitine [mitochondria] <=> 4,8-dimethylnonanoylcarnitine [mitochondria] + L-carnitine [cytosol]

107. HMR_3519
   4(R),8-dimethyl-nonanoyl-CoA + L-carnitine <=> 4,8-dimethylnonanoylcarnitine + CoA  (mitochondria)

108. HMR_2745, EC 2.3.1.7
   CoA + linoleic-carnitine => L-carnitine + linoleoyl-CoA  (mitochondria)
   Genes: CRAT or CPT2

Genes: SLC25A20, CRAT, CPT2, CROT, SLC25A29, SLC22A9, SLC22A1, SLC22A4

Subsystem: Carnitine shuttle (mitochondrial)